Thiamine metabolism in Natronobacterium gregoryi (strain ATCC 43098 / CCM 3738 / NCIMB 2189 / SP2)
Subsystem of Path2Models BMID000000142091, a genome-scale metabolic model of Natronobacterium gregoryi (strain ATCC 43098 / CCM 3738 / NCIMB 2189 / SP2). It holds 10 reactions and 8 genes.
The model assigns no subsystems; reactions are grouped by the KEGG pathway of their KEGG reaction, so a group may be only a fragment of its pathway. Arrows are two-way because the pipeline did not curate directions.

1. Thiamin hydrolase (MNXR59331_i), EC 3.5.99.2
   H2O + Thiamine <=> H(+) + 4-amino-5-hydroxymethyl-2-methylpyrimidine + 5-(2-hydroxyethyl)-4-methylthiazole  (intracellular)
   Genes: tenA [Natgr_2811]

2. R03472 (MNXR15334_i)
   4-amino-5-hydroxymethyl-2-methylpyrimidine <=> 5-amino-1-(5-phosphonato-D-ribosyl)imidazol-3-ium  (intracellular)
   Genes: thiC [Natgr_3056]

3. ATP:4-amino-5-hydroxymethyl-2-methylpyrimidine 5-phosphotransferase (MNXR2985_i), EC 2.7.1.49
   H(+) + ADP + 4-amino-2-methyl-5-phosphonatomethylpyrimidine(2-) <=> ATP + 4-amino-5-hydroxymethyl-2-methylpyrimidine  (intracellular)
   Genes: thiD [Natgr_2394]

4. ATP:4-methyl-5-(2-hydroxyethyl)-thiazole 2-phosphotransferase (MNXR2946_i), EC 2.7.1.50
   H(+) + ADP + 4-methyl-5-(2-phosphonatooxyethyl)thiazole(2-) <=> ATP + 5-(2-hydroxyethyl)-4-methylthiazole  (intracellular)
   Genes: thiM [Natgr_1545]

5. L-cysteine:[ThiI] sulfurtransferase (MNXR48815_i), EC 2.8.1.7
   L-cysteine zwitterion + [Enzyme]-cysteine <=> L-alanine zwitterion + [Enzyme]-S-sulfanylcysteine  (intracellular)
   Genes: NATGR_RS07420 [Natgr_1522]

6. R07461 (MNXR17315_i)
   [Enzyme]-S-sulfanylcysteine + C15813 <=> C15814  (intracellular)
   Genes: NATGR_RS00625 [Natgr_0131]

7. ATP:4-amino-2-methyl-5-phosphomethylpyrimidine phosphotransferase (MNXR55840_i), EC 2.7.4.7
   2-Methyl-4-amino-5-hydroxymethylpyrimidine diphosphate + ADP <=> ATP + 4-amino-2-methyl-5-phosphonatomethylpyrimidine(2-)  (intracellular)
   Genes: thiD [Natgr_2394]

8. 2-methyl-4-amino-5-hydroxymethylpyrimidine-diphosphate:4-methyl-5-(2-phosphoethyl)-thiazole 2-methyl-4-aminopyridine-5-methenyltransferase (MNXR55960_i), EC 2.5.1.3
   H(+) + 2-Methyl-4-amino-5-hydroxymethylpyrimidine diphosphate + 4-methyl-5-(2-phosphonatooxyethyl)thiazole(2-) <=> diphosphate(3-) + thiamine(1+) monophosphate(2-)  (intracellular)
   Genes: thiE [Natgr_1544]

9. ATP:thiamin-phosphate phosphotransferase (MNXR55959_i), EC 2.7.4.16
   ATP + thiamine(1+) monophosphate(2-) <=> ADP + Thiamine diphosphate  (intracellular)
   Genes: thiL [Natgr_2423]

10. Thiamin diphosphate phosphohydrolase (MNXR55934_i), EC 3.6.1.15
   H2O + Thiamine diphosphate <=> H(+) + thiamine(1+) monophosphate(2-) + phosphate  (intracellular)
   Genes: thiL [Natgr_2423]